Nucleotide sugar metabolism in Escherichia coli 9 0111
Subsystem of AGORA2 Escherichia coli 9 0111, a genome-scale metabolic model of Escherichia coli 9 0111, version 2.01. It holds 6 reactions and 13 genes.

- D-Glucose 1-phosphate + GTP + proton => GDP-glucose + Diphosphate in the cytosol. GTP:alpha-D-glucose-1-phosphate guanylyltransferase, encoded by EC90111_RS09185 or WP_000030756.1 or EC90111_RS14040 or WP_000011590.1.
- CDP-3,6-dideoxy-D-glucose <=> CDP-3,6-dideoxy-D-mannose in the cytosol. CDP-3,6-dideoxy-D-glucose 2-epimerase, encoded by WP_000866670.1 or EC90111_RS13270.
- ADP + D-Glucose 1-phosphate + proton <=> ADP alpha-D-glucoside(2-) + hydrogenphosphate in the cytosol. ADP:glucose-1-phosphate adenylyltransferase, encoded by WP_001090383.1.
- dTTP + D-Glucose 1-phosphate + proton => dTDP-glucose(2-) + Diphosphate in the cytosol. Glucose-1-Phosphate Thymidylyltransferase (EC 2.7.7.24), encoded by EC90111_RS13255 or EC90111_RS02290.
- dTDP-glucose(2-) => dTDP-4-dehydro-6-deoxy-alpha-D-glucose(2-) + Water in the cytosol. DTDPglucose 4, 6-Dehydratase (EC 4.2.1.46), encoded by WP_001226587.1 or EC90111_RS13260.
- ATP + alpha-D-Ribose 5-phosphate <=> ADP + proton + D-Ribose 1,5-bisphosphate in the cytosol. ATP:D-ribose-5-phosphate 1-phosphotransferase, encoded by WP_000068079.1 or EC90111_RS12250.